Inositol phosphate metabolism in Leminorella grimontii ATCC 33999 = DSM 5078
Subsystem of 1005999.13 (emmamglass/ProbioticsAndWomensHealth), a genome-scale metabolic model of Leminorella grimontii ATCC 33999 = DSM 5078. It holds 3 reactions and 2 genes.
The model file names no subsystems; reactions are grouped by the subsystem or pathway that their identifiers have in BiGG, VMH, KEGG or MetaCyc, so a group may be only a fragment of its pathway.
The model names genes by KEGG entries, such as acy:Anacy_4977. These are probably homologs, not this organism's own genes.

1. Myo-Inositol-Hexaphosphate 3-Phosphohydrolase (rxn28543_c), EC 3.1.3.62, 3.1.3.8
   Phytate + H2O ⇌ Inositol 1,2,4,5,6-pentakisphosphate + Phosphate  (cytosol)
   Genes: acy:Anacy_4977

2. 1D-myo-Inositol 1-phosphate phosphohydrolase (rxn30897_c), EC 3.1.3.25
   Inositol 1-phosphate + H2O → L-Inositol + Phosphate  (cytosol)
   Genes: lri:NCTC12151_00862

3. 1D-myo-Inositol 4-phosphate phosphohydrolase (rxn28169_c), EC 3.1.3.25
   Inositol 4-phosphate + H2O → Phosphate + L-Inositol  (cytosol)
   Genes: lri:NCTC12151_00862